Pathway: Glutathione metabolism - Chlamydia trachomatis D/SotonD6
KEGG pathway ctrt00480
Organism: Chlamydia trachomatis D/SotonD6 (Prokaryotes > Bacteria > Chlamydiota > Chlamydia)
Projected from a reference pathway through KEGG orthologs, so not all of it need apply to this organism.
Class: Metabolism > Metabolism of other amino acids

## Reactions
  Cys-Gly => Glycine + L-Cysteine. Cys-Gly + H2O <=> L-Cysteine + Glycine (R00899, EC 3.4.11.1). Catalysed by leucyl aminopeptidase: SOTOND6_00047.
  R-S-Cysteinylglycine => S-Substituted L-cysteine + Glycine. R-S-Cysteinylglycine + H2O <=> S-Substituted L-cysteine + Glycine (R04951, EC 3.4.11.1). Catalysed by leucyl aminopeptidase: SOTOND6_00047.
  NADP+ => NADPH. 6-Phospho-D-gluconate + NADP+ <=> D-Ribulose 5-phosphate + CO2 + NADPH + H+ (R01528, EC 1.1.1.44). Catalysed by 6-phosphogluconate dehydrogenase: SOTOND6_00066.
  NADP+ => NADPH. beta-D-Glucose 6-phosphate + NADP+ <=> D-Glucono-1,5-lactone 6-phosphate + NADPH + H+ (R02736, EC 1.1.1.363, 1.1.1.49). Catalysed by glucose-6-phosphate 1-dehydrogenase: SOTOND6_00190.
